lane121s003972_shovill (franciscozorrilla/soil_auxo): Tyrosine, Tryptophan, and Phenylalanine Metabolism
Organism: an organism or community that the file does not name
18 reactions and 24 genes.
The model file names no subsystems; reactions are grouped by the subsystem or pathway that their identifiers have in BiGG, VMH, KEGG or MetaCyc, so a group may be only a fragment of its pathway.

1. 3-deoxy-D-arabino-heptulosonate 7-phosphate synthetase (DDPA), EC 2.5.1.54
   D-Erythrose 4-phosphate + H2O + Phosphoenolpyruvate → 2-Dehydro-3-deoxy-D-arabino-heptonate 7-phosphate + Phosphate  (cytosol)
   Genes: contig00002_986

2. 3-dehydroquinate synthase (DHQS), EC 4.2.3.4
   2-Dehydro-3-deoxy-D-arabino-heptonate 7-phosphate → 3-Dehydroquinate + Phosphate  (cytosol)
   Genes: contig00002_259

3. 3-dehydroquinate dehydratase, irreversible (DHQTi), EC 4.2.1.10
   3-Dehydroquinate → 3-Dehydroshikimate + H2O  (cytosol)
   Genes: contig00002_298 or contig00002_442

4. Shikimate dehydrogenase (SHK3Dr), EC 1.1.1.25, 1.1.1.282
   3-Dehydroshikimate + H+ + NADPH ⇌ NADP+ + Shikimate  (cytosol)
   Genes: contig00002_563

5. Shikimate kinase (SHKK), EC 2.7.1.71
   ATP + Shikimate → ADP + H+ + Shikimate 5-phosphate  (cytosol)
   Genes: contig00004_262

6. 3-phosphoshikimate 1-carboxyvinyltransferase (PSCVT), EC 2.5.1.19
   Phosphoenolpyruvate + Shikimate 5-phosphate ⇌ 5-O-(1-Carboxyvinyl)-3-phosphoshikimate + Phosphate  (cytosol)
   Genes: contig00002_249

7. Chorismate synthase (CHORS), EC 4.2.3.5
   5-O-(1-Carboxyvinyl)-3-phosphoshikimate → Chorismate + Phosphate  (cytosol)
   Genes: contig00002_260

8. Anthranilate synthase (ANS), EC 4.1.3.27
   Chorismate + L-Glutamine → Anthranilate + L-Glutamate + H+ + Pyruvate  (cytosol)
   Genes: contig00002_257 and contig00010_8

9. Anthranilate phosphoribosyltransferase (ANPRT), EC 2.4.2.18
   Anthranilate + 5-Phospho-alpha-D-ribose 1-diphosphate → Diphosphate + N-(5-Phospho-D-ribosyl)anthranilate  (cytosol)
   Genes: contig00002_256

10. Phosphoribosylanthranilate isomerase (irreversible) (PRAIi), EC 5.3.1.24
   N-(5-Phospho-D-ribosyl)anthranilate → 1-(2-Carboxyphenylamino)-1-deoxy-D-ribulose 5-phosphate  (cytosol)
   Genes: contig00002_254

11. Indole-3-glycerol-phosphate synthase (IGPS), EC 4.1.1.48
   1-(2-Carboxyphenylamino)-1-deoxy-D-ribulose 5-phosphate + H+ → C'-(3-Indolyl)-glycerol 3-phosphate + CO2 + H2O  (cytosol)
   Genes: contig00002_255

12. Tryptophan synthase (indoleglycerol phosphate) (TRPS1), EC 4.2.1.20
   C'-(3-Indolyl)-glycerol 3-phosphate + L-Serine → Glyceraldehyde 3-phosphate + H2O + L-Tryptophan  (cytosol)
   Genes: contig00002_252 and contig00002_253

13. Phenylalanine transaminase (PHETA1), EC 2.6.1.1, 2.6.1.5, 2.6.1.57, 2.6.1.9
   2-Oxoglutarate + L-Phenylalanine ⇌ L-Glutamate + Phenylpyruvate  (cytosol)
   Genes: contig00001_412 or contig00002_251 or contig00004_187 or contig00005_192 or contig00005_317

14. Tyrosine transaminase (TYRTA), EC 2.6.1.1, 2.6.1.5, 2.6.1.57, 2.6.1.9
   2-Oxoglutarate + L-Tyrosine ⇌ 3-(4-Hydroxyphenyl)pyruvate + L-Glutamate  (cytosol)
   Genes: contig00001_412 or contig00002_251 or contig00004_187 or contig00005_192 or contig00005_317

15. Tyrosine transaminase  irreversible (TYRTAi), EC 2.6.1.1, 2.6.1.5, 2.6.1.57, 2.6.1.9
   3-(4-Hydroxyphenyl)pyruvate + L-Glutamate → 2-Oxoglutarate + L-Tyrosine  (cytosol)
   Genes: contig00005_192

16. Chorismate mutase (CHORM), EC 5.4.99.5
   Chorismate → Prephenate  (cytosol)
   Genes: contig00002_258 or contig00002_798 or contig00002_986

17. Prephenate dehydrogenase (PPND), EC 1.3.1.12
   NAD+ + Prephenate → 3-(4-Hydroxyphenyl)pyruvate + CO2 + NADH  (cytosol)
   Genes: contig00002_250

18. Prephenate dehydratase (PPNDH), EC 4.2.1.51, 4.2.1.91
   H+ + Prephenate → CO2 + H2O + Phenylpyruvate  (cytosol)
   Genes: contig00002_797

Genes: contig00002_256, contig00002_257, contig00010_8, contig00002_258, contig00002_798, contig00002_986, contig00002_260, contig00002_259, contig00002_298, contig00002_442, contig00002_255, contig00001_412, contig00002_251, contig00004_187, contig00005_192, contig00005_317, contig00002_250, contig00002_797, contig00002_254, contig00002_249, contig00002_563, contig00004_262, contig00002_252, contig00002_253